# Metabolic pathways - Streptomyces coralus (part 1 of 9)
KEGG pathway scoa01100
Organism: Streptomyces coralus (Prokaryotes > Bacteria > Actinomycetota > Streptomyces)
Derived from the reference map by orthology, which does not show that the pathway is active here.
Class: Pathway map

[beta-Oxidation (module M00087, complete in this genome)]
1. Palmitoyl-CoA <=> trans-Hexadec-2-enoyl-CoA. Palmitoyl-CoA + FAD <=> trans-Hexadec-2-enoyl-CoA + FADH2 (R01279, EC 1.3.3.6, 1.3.8.7, 1.3.8.8). Catalysed by acyl-CoA oxidase: QU709_45080; acyl-CoA dehydrogenase: QU709_09580, QU709_12065, QU709_34980, QU709_44390, QU709_44440, QU709_44650; long-chain-acyl-CoA dehydrogenase: QU709_04860, QU709_27225.
2. trans-Hexadec-2-enoyl-CoA <=> (S)-3-Hydroxyhexadecanoyl-CoA. (S)-3-Hydroxyhexadecanoyl-CoA <=> trans-Hexadec-2-enoyl-CoA + H2O (R04738, EC 4.2.1.17). Catalysed by enoyl-CoA hydratase: QU709_12165; 3-hydroxyacyl-CoA dehydrogenase / enoyl-CoA hydratase / 3-hydroxybutyryl-CoA epimerase: QU709_04850.
3. (S)-3-Hydroxyhexadecanoyl-CoA <=> 3-Oxopalmitoyl-CoA. (S)-3-Hydroxyhexadecanoyl-CoA + NAD+ <=> 3-Oxopalmitoyl-CoA + NADH + H+ (R04737, EC 1.1.1.35). Catalysed by 3-hydroxyacyl-CoA dehydrogenase / enoyl-CoA hydratase / 3-hydroxybutyryl-CoA epimerase: QU709_04850.
4. 3-Oxopalmitoyl-CoA <=> Tetradecanoyl-CoA + Acetyl-CoA. Tetradecanoyl-CoA + Acetyl-CoA <=> CoA + 3-Oxopalmitoyl-CoA (R03991, EC 2.3.1.16). Catalysed by acetyl-CoA acyltransferase: QU709_30825, QU709_32720, QU709_09355, QU709_37140, QU709_44395.
5. Tetradecanoyl-CoA <=> trans-Tetradec-2-enoyl-CoA. Tetradecanoyl-CoA + FAD <=> trans-Tetradec-2-enoyl-CoA + FADH2 (R03990, EC 1.3.3.6, 1.3.8.7, 1.3.8.8). Catalysed by acyl-CoA oxidase: QU709_45080; acyl-CoA dehydrogenase: QU709_09580, QU709_12065, QU709_34980, QU709_44390, QU709_44440, QU709_44650; long-chain-acyl-CoA dehydrogenase: QU709_04860, QU709_27225.
6. trans-Tetradec-2-enoyl-CoA <=> (S)-3-Hydroxytetradecanoyl-CoA. (S)-3-Hydroxytetradecanoyl-CoA <=> trans-Tetradec-2-enoyl-CoA + H2O (R04740, EC 4.2.1.17). Catalysed by enoyl-CoA hydratase: QU709_12165; 3-hydroxyacyl-CoA dehydrogenase / enoyl-CoA hydratase / 3-hydroxybutyryl-CoA epimerase: QU709_04850.
7. (S)-3-Hydroxytetradecanoyl-CoA <=> 3-Oxotetradecanoyl-CoA. (S)-3-Hydroxytetradecanoyl-CoA + NAD+ <=> 3-Oxotetradecanoyl-CoA + NADH (R04739, EC 1.1.1.35). Catalysed by 3-hydroxyacyl-CoA dehydrogenase / enoyl-CoA hydratase / 3-hydroxybutyryl-CoA epimerase: QU709_04850.
8. 3-Oxotetradecanoyl-CoA <=> Lauroyl-CoA + Acetyl-CoA. Lauroyl-CoA + Acetyl-CoA <=> CoA + 3-Oxotetradecanoyl-CoA (R03858, EC 2.3.1.16). Catalysed by acetyl-CoA acyltransferase: QU709_30825, QU709_32720, QU709_09355, QU709_37140, QU709_44395.
9. Lauroyl-CoA <=> 2-trans-Dodecenoyl-CoA. Lauroyl-CoA + FAD <=> 2-trans-Dodecenoyl-CoA + FADH2 (R03857, EC 1.3.3.6, 1.3.8.7, 1.3.8.8). Catalysed by acyl-CoA oxidase: QU709_45080; acyl-CoA dehydrogenase: QU709_09580, QU709_12065, QU709_34980, QU709_44390, QU709_44440, QU709_44650; long-chain-acyl-CoA dehydrogenase: QU709_04860, QU709_27225.
10. 2-trans-Dodecenoyl-CoA <=> (S)-3-Hydroxydodecanoyl-CoA. (S)-3-Hydroxydodecanoyl-CoA <=> 2-trans-Dodecenoyl-CoA + H2O (R04170, EC 4.2.1.17). Catalysed by enoyl-CoA hydratase: QU709_12165; 3-hydroxyacyl-CoA dehydrogenase / enoyl-CoA hydratase / 3-hydroxybutyryl-CoA epimerase: QU709_04850.
11. (S)-3-Hydroxydodecanoyl-CoA <=> 3-Oxododecanoyl-CoA. (S)-3-Hydroxydodecanoyl-CoA + NAD+ <=> 3-Oxododecanoyl-CoA + NADH + H+ (R04741, EC 1.1.1.35). Catalysed by 3-hydroxyacyl-CoA dehydrogenase / enoyl-CoA hydratase / 3-hydroxybutyryl-CoA epimerase: QU709_04850.
12. 3-Oxododecanoyl-CoA <=> Decanoyl-CoA + Acetyl-CoA. Decanoyl-CoA + Acetyl-CoA <=> CoA + 3-Oxododecanoyl-CoA (R04742, EC 2.3.1.16). Catalysed by acetyl-CoA acyltransferase: QU709_30825, QU709_32720, QU709_09355, QU709_37140, QU709_44395.
13. Decanoyl-CoA <=> trans-Dec-2-enoyl-CoA. Decanoyl-CoA + FAD <=> trans-Dec-2-enoyl-CoA + FADH2 (R04754, EC 1.3.3.6, 1.3.8.7, 1.3.8.8). Catalysed by acyl-CoA oxidase: QU709_45080; acyl-CoA dehydrogenase: QU709_09580, QU709_12065, QU709_34980, QU709_44390, QU709_44440, QU709_44650; long-chain-acyl-CoA dehydrogenase: QU709_04860, QU709_27225.
14. trans-Dec-2-enoyl-CoA <=> (S)-Hydroxydecanoyl-CoA. (S)-Hydroxydecanoyl-CoA <=> trans-Dec-2-enoyl-CoA + H2O (R04744, EC 4.2.1.17). Catalysed by enoyl-CoA hydratase: QU709_12165; 3-hydroxyacyl-CoA dehydrogenase / enoyl-CoA hydratase / 3-hydroxybutyryl-CoA epimerase: QU709_04850.
15. (S)-Hydroxydecanoyl-CoA <=> 3-Oxodecanoyl-CoA. Reaction R04743. No gene is listed for this step.
16. 3-Oxodecanoyl-CoA <=> Octanoyl-CoA + Acetyl-CoA. Octanoyl-CoA + Acetyl-CoA <=> CoA + 3-Oxodecanoyl-CoA (R03778, EC 2.3.1.16). Catalysed by acetyl-CoA acyltransferase: QU709_30825, QU709_32720, QU709_09355, QU709_37140, QU709_44395.
17. Octanoyl-CoA <=> trans-Oct-2-enoyl-CoA. Octanoyl-CoA + FAD <=> trans-Oct-2-enoyl-CoA + FADH2 (R03777, EC 1.3.3.6, 1.3.8.7, 1.3.8.8). Catalysed by acyl-CoA oxidase: QU709_45080; acyl-CoA dehydrogenase: QU709_09580, QU709_12065, QU709_34980, QU709_44390, QU709_44440, QU709_44650; long-chain-acyl-CoA dehydrogenase: QU709_04860, QU709_27225.
18. trans-Oct-2-enoyl-CoA <=> (S)-3-Hydroxyoctanoyl-CoA. (S)-3-Hydroxyoctanoyl-CoA <=> trans-Oct-2-enoyl-CoA + H2O (R04746, EC 4.2.1.17). Catalysed by enoyl-CoA hydratase: QU709_12165; 3-hydroxyacyl-CoA dehydrogenase / enoyl-CoA hydratase / 3-hydroxybutyryl-CoA epimerase: QU709_04850.
19. (S)-3-Hydroxyoctanoyl-CoA <=> 3-Oxooctanoyl-CoA. (S)-3-Hydroxyoctanoyl-CoA + NAD+ <=> 3-Oxooctanoyl-CoA + NADH + H+ (R04745, EC 1.1.1.35). Catalysed by 3-hydroxyacyl-CoA dehydrogenase / enoyl-CoA hydratase / 3-hydroxybutyryl-CoA epimerase: QU709_04850.
20. 3-Oxooctanoyl-CoA <=> Hexanoyl-CoA + Acetyl-CoA. Hexanoyl-CoA + Acetyl-CoA <=> CoA + 3-Oxooctanoyl-CoA (R04747, EC 2.3.1.16). Catalysed by acetyl-CoA acyltransferase: QU709_30825, QU709_32720, QU709_09355, QU709_37140, QU709_44395.
21. Hexanoyl-CoA <=> trans-Hex-2-enoyl-CoA. Hexanoyl-CoA + FAD <=> trans-Hex-2-enoyl-CoA + FADH2 (R04751, EC 1.3.3.6, 1.3.8.7, 1.3.8.8). Catalysed by acyl-CoA oxidase: QU709_45080; acyl-CoA dehydrogenase: QU709_09580, QU709_12065, QU709_34980, QU709_44390, QU709_44440, QU709_44650; long-chain-acyl-CoA dehydrogenase: QU709_04860, QU709_27225.
22. trans-Hex-2-enoyl-CoA <=> (S)-Hydroxyhexanoyl-CoA. (S)-Hydroxyhexanoyl-CoA <=> trans-Hex-2-enoyl-CoA + H2O (R04749, EC 4.2.1.17). Catalysed by enoyl-CoA hydratase: QU709_12165; 3-hydroxyacyl-CoA dehydrogenase / enoyl-CoA hydratase / 3-hydroxybutyryl-CoA epimerase: QU709_04850.
23. (S)-Hydroxyhexanoyl-CoA <=> 3-Oxohexanoyl-CoA. (S)-Hydroxyhexanoyl-CoA + NAD+ <=> 3-Oxohexanoyl-CoA + NADH + H+ (R04748, EC 1.1.1.35). Catalysed by 3-hydroxyacyl-CoA dehydrogenase / enoyl-CoA hydratase / 3-hydroxybutyryl-CoA epimerase: QU709_04850.
24. 3-Oxohexanoyl-CoA <=> Butanoyl-CoA + Acetyl-CoA. Acetyl-CoA + Butanoyl-CoA <=> CoA + 3-Oxohexanoyl-CoA (R01177, EC 2.3.1.16, 2.3.1.9). Catalysed by acetyl-CoA C-acetyltransferase: QU709_04855, QU709_12600, QU709_25455, QU709_30825, QU709_32720, QU709_42810, QU709_44670; acetyl-CoA acyltransferase: QU709_30825, QU709_32720, QU709_09355, QU709_37140, QU709_44395.
25. Butanoyl-CoA <=> Crotonoyl-CoA. Butanoyl-CoA + FAD <=> FADH2 + Crotonoyl-CoA (R01175, EC 1.3.3.6, 1.3.8.7). Catalysed by acyl-CoA oxidase: QU709_45080; acyl-CoA dehydrogenase: QU709_09580, QU709_12065, QU709_34980, QU709_44390, QU709_44440, QU709_44650.
26. Crotonoyl-CoA <=> (S)-3-Hydroxybutanoyl-CoA. (S)-3-Hydroxybutanoyl-CoA <=> Crotonoyl-CoA + H2O (R03026, EC 4.2.1.17). Catalysed by enoyl-CoA hydratase: QU709_12165; 3-hydroxyacyl-CoA dehydrogenase / enoyl-CoA hydratase / 3-hydroxybutyryl-CoA epimerase: QU709_04850.
27. (S)-3-Hydroxybutanoyl-CoA <=> Acetoacetyl-CoA. (S)-3-Hydroxybutanoyl-CoA + NAD+ <=> Acetoacetyl-CoA + NADH + H+ (R01975, EC 1.1.1.35). Catalysed by 3-hydroxyacyl-CoA dehydrogenase / enoyl-CoA hydratase / 3-hydroxybutyryl-CoA epimerase: QU709_04850.
28. Acetoacetyl-CoA <=> Acetyl-CoA. 2 Acetyl-CoA <=> CoA + Acetoacetyl-CoA (R00238, EC 2.3.1.16, 2.3.1.9). Catalysed by acetyl-CoA C-acetyltransferase: QU709_04855, QU709_12600, QU709_25455, QU709_30825, QU709_32720, QU709_42810, QU709_44670; acetyl-CoA acyltransferase: QU709_30825, QU709_32720, QU709_09355, QU709_37140, QU709_44395.

[Citrate cycle (TCA cycle, Krebs cycle) (module M00009, complete in this genome)]
1. Acetyl-CoA + Oxaloacetate <=> Citrate. Citrate + CoA <=> Acetyl-CoA + H2O + Oxaloacetate (R00351, EC 2.3.3.1). Catalysed by citrate synthase: QU709_10180, QU709_10185, QU709_23815, QU709_27480, QU709_38975.
2. Citrate <=> Isocitrate. Citrate <=> cis-Aconitate + H2O (R01325, EC 4.2.1.3). Catalysed by aconitate hydratase A / 2-methylisocitrate dehydratase: acnA (QU709_09520). Then: Isocitrate <=> cis-Aconitate + H2O (R01900, EC 4.2.1.3). Catalysed by aconitate hydratase A / 2-methylisocitrate dehydratase: acnA. Alternatively: Citrate <=> Isocitrate (R01324, EC 4.2.1.3). Catalysed by aconitate hydratase A / 2-methylisocitrate dehydratase: acnA.
3. Isocitrate <=> 2-Oxoglutarate. Isocitrate + NADP+ <=> Oxalosuccinate + NADPH + H+ (R01899, EC 1.1.1.42). Catalysed by isocitrate dehydrogenase: QU709_03845. Then: Oxalosuccinate <=> 2-Oxoglutarate + CO2 (R00268, EC 1.1.1.42). Catalysed by isocitrate dehydrogenase: QU709_03845. Alternatively: Isocitrate + NADP+ <=> 2-Oxoglutarate + CO2 + NADPH + H+ (R00267, EC 1.1.1.42). Catalysed by isocitrate dehydrogenase: QU709_03845.
4. 2-Oxoglutarate + Enzyme N6-(lipoyl)lysine => [Dihydrolipoyllysine-residue succinyltransferase] S-succinyldihydrolipoyllysine. 2-Oxoglutarate + Thiamin diphosphate <=> 3-Carboxy-1-hydroxypropyl-ThPP + CO2 (R00621, EC 1.2.4.2). Catalysed by multifunctional 2-oxoglutarate metabolism enzyme: QU709_13055. Then: 3-Carboxy-1-hydroxypropyl-ThPP + Enzyme N6-(lipoyl)lysine <=> [Dihydrolipoyllysine-residue succinyltransferase] S-succinyldihydrolipoyllysine + Thiamin diphosphate (R03316, EC 1.2.4.2). Catalysed by multifunctional 2-oxoglutarate metabolism enzyme: QU709_13055. Alternatively: 2-Oxoglutarate + Enzyme N6-(lipoyl)lysine <=> [Dihydrolipoyllysine-residue succinyltransferase] S-succinyldihydrolipoyllysine + CO2 (R01700, EC 1.2.4.2). Catalysed by multifunctional 2-oxoglutarate metabolism enzyme: QU709_13055.
5. [Dihydrolipoyllysine-residue succinyltransferase] S-succinyldihydrolipoyllysine => Succinyl-CoA + Enzyme N6-(dihydrolipoyl)lysine. Succinyl-CoA + Enzyme N6-(dihydrolipoyl)lysine <=> CoA + [Dihydrolipoyllysine-residue succinyltransferase] S-succinyldihydrolipoyllysine (R02570, EC 2.3.1.61). Catalysed by multifunctional 2-oxoglutarate metabolism enzyme: QU709_13055.
6. Enzyme N6-(dihydrolipoyl)lysine <=> Enzyme N6-(lipoyl)lysine. Enzyme N6-(dihydrolipoyl)lysine + NAD+ <=> Enzyme N6-(lipoyl)lysine + NADH + H+ (R07618, EC 1.8.1.4). Catalysed by dihydrolipoyl dehydrogenase: lpdA (QU709_03200), lpdA (QU709_31855), lpdA (QU709_42595).
Alternative to steps 4-5: 2-Oxoglutarate <=> Succinyl-CoA. 2 Reduced ferredoxin + Succinyl-CoA + CO2 + 2 H+ <=> 2 Oxidized ferredoxin + 2-Oxoglutarate + CoA (R01197, EC 1.2.7.11, 1.2.7.3). Catalysed by 2-oxoglutarate/2-oxoacid ferredoxin oxidoreductase subunit alpha: QU709_16885; 2-oxoglutarate/2-oxoacid ferredoxin oxidoreductase subunit beta: QU709_16890.
7. Succinyl-CoA <=> Succinate. ATP + Succinate + CoA <=> ADP + Orthophosphate + Succinyl-CoA (R00405, EC 6.2.1.5). Catalysed by succinyl-CoA synthetase alpha subunit: sucD (QU709_06170), sucD (QU709_15860); succinyl-CoA synthetase beta subunit: sucC (QU709_06175), sucC (QU709_15865).
8. Succinate <=> Fumarate. Quinone + Succinate <=> Hydroquinone + Fumarate (R02164, EC 1.3.5.1). Catalysed by succinate dehydrogenase flavoprotein subunit: QU709_03410, QU709_04195, QU709_14050, sdhA (QU709_15505); succinate dehydrogenase iron-sulfur subunit: QU709_03405, QU709_14055, QU709_15510; succinate dehydrogenase cytochrome b subunit: QU709_03415, sdhC (QU709_15495); succinate dehydrogenase membrane anchor subunit: QU709_15500.
9. Fumarate <=> (S)-Malate. (S)-Malate <=> Fumarate + H2O (R01082, EC 4.2.1.2). Catalysed by fumarate hydratase, class I: QU709_14365; fumarate hydratase, class II: QU709_14370.
10. (S)-Malate <=> Oxaloacetate. (S)-Malate + NAD+ <=> Oxaloacetate + NADH + H+ (R00342, EC 1.1.1.37). Catalysed by malate dehydrogenase: QU709_15770.

[Pentose phosphate pathway (Pentose phosphate cycle) (module M00004, complete in this genome)]
1. beta-D-Glucose 6-phosphate <=> D-Glucono-1,5-lactone 6-phosphate. beta-D-Glucose 6-phosphate + NADP+ <=> D-Glucono-1,5-lactone 6-phosphate + NADPH + H+ (R02736, EC 1.1.1.363, 1.1.1.49). Catalysed by glucose-6-phosphate 1-dehydrogenase: zwf (QU709_05895), zwf (QU709_33350). Alternatively: beta-D-Glucose 6-phosphate + NAD+ <=> D-Glucono-1,5-lactone 6-phosphate + NADH + H+ (R10907, EC 1.1.1.363). Catalysed by glucose-6-phosphate 1-dehydrogenase: zwf.
2. D-Glucono-1,5-lactone 6-phosphate <=> 6-Phospho-D-gluconate. D-Glucono-1,5-lactone 6-phosphate + H2O <=> 6-Phospho-D-gluconate (R02035, EC 3.1.1.31). Catalysed by 6-phosphogluconolactonase: pgl (QU709_33340); 6-phosphogluconolactonase: QU709_01155.
3. 6-Phospho-D-gluconate <=> D-Ribulose 5-phosphate. 6-Phospho-D-gluconate + NADP+ <=> D-Ribulose 5-phosphate + CO2 + NADPH + H+ (R01528, EC 1.1.1.44). Catalysed by 6-phosphogluconate dehydrogenase: gndA (QU709_03720), gnd (QU709_05910), gnd (QU709_21005). Alternatively: 6-Phospho-D-gluconate + NAD+ <=> D-Ribulose 5-phosphate + CO2 + NADH + H+ (R10221, EC 1.1.1.343). Catalysed by 6-phosphogluconate dehydrogenase: gndA, gnd.
4. D-Ribulose 5-phosphate <=> D-Xylulose 5-phosphate (R01529, EC 5.1.3.1). Catalysed by ribulose-phosphate 3-epimerase: rpe (QU709_36400).
5. From the product of step 3: D-Ribulose 5-phosphate <=> D-Ribose 5-phosphate. D-Ribose 5-phosphate <=> D-Ribulose 5-phosphate (R01056, EC 5.3.1.6). Catalysed by ribose 5-phosphate isomerase B: QU709_28185, QU709_41205.
6. D-Ribose 5-phosphate + D-Xylulose 5-phosphate <=> Sedoheptulose 7-phosphate + D-Glyceraldehyde 3-phosphate. Sedoheptulose 7-phosphate + D-Glyceraldehyde 3-phosphate <=> D-Ribose 5-phosphate + D-Xylulose 5-phosphate (R01641, EC 2.2.1.1). Catalysed by transketolase: tkt (QU709_05885), QU709_06980, tkt (QU709_33360).
7. Sedoheptulose 7-phosphate + D-Glyceraldehyde 3-phosphate <=> D-Erythrose 4-phosphate + D-Fructose 6-phosphate (R08575, EC 2.2.1.2). Catalysed by transaldolase: tal (QU709_05890), QU709_07305, tal (QU709_33355).
8. D-Erythrose 4-phosphate + D-Xylulose 5-phosphate <=> D-Fructose 6-phosphate + D-Glyceraldehyde 3-phosphate. D-Fructose 6-phosphate + D-Glyceraldehyde 3-phosphate <=> D-Erythrose 4-phosphate + D-Xylulose 5-phosphate (R01067, EC 2.2.1.1). Catalysed by transketolase: tkt, QU709_06980.
9. D-Fructose 6-phosphate <=> alpha-D-Glucose 6-phosphate. alpha-D-Glucose 6-phosphate <=> D-Fructose 6-phosphate (R13199, EC 5.3.1.9). Catalysed by glucose-6-phosphate isomerase: pgi (QU709_05905), pgi (QU709_33330).
10. alpha-D-Glucose 6-phosphate <=> beta-D-Glucose 6-phosphate (R02739, EC 5.3.1.9). Catalysed by glucose-6-phosphate isomerase: pgi.

[Valine/isoleucine biosynthesis, pyruvate => valine / 2-oxobutanoate => isoleucine (module M00019, complete in this genome)]
1. Pyruvate <=> (S)-2-Acetolactate. (S)-2-Acetolactate + CO2 <=> 2 Pyruvate (R00226, EC 2.2.1.6). Catalysed by acetolactate synthase I/II/III large subunit: QU709_11810, QU709_27255; acetolactate synthase I/III small subunit: ilvN (QU709_11805).
2. (S)-2-Acetolactate <=> 3-Hydroxy-3-methyl-2-oxobutanoic acid (R05071, EC 1.1.1.86). Catalysed by ketol-acid reductoisomerase: ilvC (QU709_11800).
3. 3-Hydroxy-3-methyl-2-oxobutanoic acid => (R)-2,3-Dihydroxy-3-methylbutanoate. (R)-2,3-Dihydroxy-3-methylbutanoate + NADP+ <=> 3-Hydroxy-3-methyl-2-oxobutanoic acid + NADPH + H+ (R04440, EC 1.1.1.86). Catalysed by ketol-acid reductoisomerase: ilvC.
Alternative to steps 2-3: (S)-2-Acetolactate => (R)-2,3-Dihydroxy-3-methylbutanoate. (R)-2,3-Dihydroxy-3-methylbutanoate + NADP+ <=> (S)-2-Acetolactate + NADPH + H+ (R04439, EC 1.1.1.86). Catalysed by ketol-acid reductoisomerase: ilvC.
4. (R)-2,3-Dihydroxy-3-methylbutanoate <=> 3-Methyl-2-oxobutanoic acid. (R)-2,3-Dihydroxy-3-methylbutanoate <=> 3-Methyl-2-oxobutanoic acid + H2O (R04441, EC 4.2.1.9). Catalysed by dihydroxy-acid dehydratase: ilvD (QU709_17910).
5. 3-Methyl-2-oxobutanoic acid <=> L-Valine. L-Valine + 2-Oxoglutarate <=> 3-Methyl-2-oxobutanoic acid + L-Glutamate (R01214, EC 2.6.1.42). Catalysed by branched-chain amino acid aminotransferase: QU709_11720, QU709_35960.
6. New starting compound: 2-Oxobutanoate <=> (S)-2-Aceto-2-hydroxybutanoate. Pyruvate + 2-Oxobutanoate <=> (S)-2-Aceto-2-hydroxybutanoate + CO2 (R08648, EC 2.2.1.6). Catalysed by acetolactate synthase I/II/III large subunit: QU709_11810, QU709_27255; acetolactate synthase I/III small subunit: ilvN.
7. (S)-2-Aceto-2-hydroxybutanoate <=> (R)-3-Hydroxy-3-methyl-2-oxopentanoate (R05069, EC 1.1.1.86). Catalysed by ketol-acid reductoisomerase: ilvC.
8. (R)-3-Hydroxy-3-methyl-2-oxopentanoate => (R)-2,3-Dihydroxy-3-methylpentanoate. (R)-2,3-Dihydroxy-3-methylpentanoate + NADP+ <=> (R)-3-Hydroxy-3-methyl-2-oxopentanoate + NADPH + H+ (R05068, EC 1.1.1.86). Catalysed by ketol-acid reductoisomerase: ilvC.
9. (R)-2,3-Dihydroxy-3-methylpentanoate <=> (S)-3-Methyl-2-oxopentanoic acid. (R)-2,3-Dihydroxy-3-methylpentanoate <=> (S)-3-Methyl-2-oxopentanoic acid + H2O (R05070, EC 4.2.1.9). Catalysed by dihydroxy-acid dehydratase: ilvD.
10. (S)-3-Methyl-2-oxopentanoic acid <=> L-Isoleucine. L-Isoleucine + 2-Oxoglutarate <=> (S)-3-Methyl-2-oxopentanoic acid + L-Glutamate (R02199, EC 2.6.1.42). Catalysed by branched-chain amino acid aminotransferase: QU709_11720, QU709_35960.

[De novo purine biosynthesis, PRPP + glutamine => IMP (module M00048, complete in this genome)]
1. 5-Phospho-alpha-D-ribose 1-diphosphate + L-Glutamine <=> 5-Phosphoribosylamine. 5-Phosphoribosylamine + Diphosphate + L-Glutamate <=> L-Glutamine + 5-Phospho-alpha-D-ribose 1-diphosphate + H2O (R01072, EC 2.4.2.14). Catalysed by amidophosphoribosyltransferase: purF (QU709_01710), purF (QU709_22065).
2. 5-Phosphoribosylamine <=> 5'-Phosphoribosylglycinamide. ATP + 5-Phosphoribosylamine + Glycine <=> ADP + Orthophosphate + 5'-Phosphoribosylglycinamide (R04144, EC 6.3.4.13). Catalysed by phosphoribosylamine---glycine ligase: purD (QU709_21965).
3. 5'-Phosphoribosylglycinamide <=> 5'-Phosphoribosyl-N-formylglycinamide. 10-Formyltetrahydrofolate + 5'-Phosphoribosylglycinamide <=> Tetrahydrofolate + 5'-Phosphoribosyl-N-formylglycinamide (R04325, EC 2.1.2.2). Catalysed by phosphoribosylglycinamide formyltransferase 1: purN (QU709_15840).
4. 5'-Phosphoribosyl-N-formylglycinamide <=> 2-(Formamido)-N1-(5'-phosphoribosyl)acetamidine. ATP + 5'-Phosphoribosyl-N-formylglycinamide + L-Glutamine + H2O <=> ADP + Orthophosphate + 2-(Formamido)-N1-(5'-phosphoribosyl)acetamidine + L-Glutamate (R04463, EC 6.3.5.3). Catalysed by phosphoribosylformylglycinamidine synthase subunit PurS: purS (QU709_22025); phosphoribosylformylglycinamidine synthase subunit PurQ / glutaminase: purQ (QU709_22030); phosphoribosylformylglycinamidine synthase subunit PurL: purL (QU709_22035).
5. 2-(Formamido)-N1-(5'-phosphoribosyl)acetamidine <=> Aminoimidazole ribotide. ATP + 2-(Formamido)-N1-(5'-phosphoribosyl)acetamidine <=> ADP + Orthophosphate + Aminoimidazole ribotide (R04208, EC 6.3.3.1). Catalysed by phosphoribosylformylglycinamidine cyclo-ligase: purM (QU709_22070).
6. Aminoimidazole ribotide <=> 5-Carboxyamino-1-(5-phospho-D-ribosyl)imidazole. ATP + Aminoimidazole ribotide + HCO3- <=> ADP + Orthophosphate + 5-Carboxyamino-1-(5-phospho-D-ribosyl)imidazole (R07404, EC 6.3.4.18). Catalysed by 5-(carboxyamino)imidazole ribonucleotide synthase: QU709_25645.
7. 5-Carboxyamino-1-(5-phospho-D-ribosyl)imidazole <=> 1-(5-Phospho-D-ribosyl)-5-amino-4-imidazolecarboxylate (R07405, EC 5.4.99.18). Catalysed by 5-(carboxyamino)imidazole ribonucleotide mutase: purE (QU709_25650).
8. 1-(5-Phospho-D-ribosyl)-5-amino-4-imidazolecarboxylate <=> 1-(5'-Phosphoribosyl)-5-amino-4-(N-succinocarboxamide)-imidazole. ATP + 1-(5-Phospho-D-ribosyl)-5-amino-4-imidazolecarboxylate + L-Aspartate <=> ADP + Orthophosphate + 1-(5'-Phosphoribosyl)-5-amino-4-(N-succinocarboxamide)-imidazole (R04591, EC 6.3.2.6). Catalysed by phosphoribosylaminoimidazole-succinocarboxamide synthase: QU709_21980.
9. 1-(5'-Phosphoribosyl)-5-amino-4-(N-succinocarboxamide)-imidazole <=> 1-(5'-Phosphoribosyl)-5-amino-4-imidazolecarboxamide. 1-(5'-Phosphoribosyl)-5-amino-4-(N-succinocarboxamide)-imidazole <=> Fumarate + 1-(5'-Phosphoribosyl)-5-amino-4-imidazolecarboxamide (R04559, EC 4.3.2.2). Catalysed by adenylosuccinate lyase: purB (QU709_37390).
10. 1-(5'-Phosphoribosyl)-5-amino-4-imidazolecarboxamide <=> 1-(5'-Phosphoribosyl)-5-formamido-4-imidazolecarboxamide. 10-Formyltetrahydrofolate + 1-(5'-Phosphoribosyl)-5-amino-4-imidazolecarboxamide <=> Tetrahydrofolate + 1-(5'-Phosphoribosyl)-5-formamido-4-imidazolecarboxamide (R04560, EC 2.1.2.3). Catalysed by phosphoribosylaminoimidazolecarboxamide formyltransferase / IMP cyclohydrolase: purH (QU709_15835).
11. 1-(5'-Phosphoribosyl)-5-formamido-4-imidazolecarboxamide <=> IMP. IMP + H2O <=> 1-(5'-Phosphoribosyl)-5-formamido-4-imidazolecarboxamide (R01127, EC 3.5.4.10). Catalysed by phosphoribosylaminoimidazolecarboxamide formyltransferase / IMP cyclohydrolase: purH.

[Glycolysis (Embden-Meyerhof pathway), glucose => pyruvate (module M00001, complete in this genome)]
1. alpha-D-Glucose <=> alpha-D-Glucose 6-phosphate. ATP + alpha-D-Glucose <=> ADP + alpha-D-Glucose 6-phosphate (R01786, EC 2.7.1.2). Catalysed by glucokinase: QU709_07485, QU709_08820, QU709_23290, QU709_32150, QU709_39905. Alternatively: Polyphosphate + alpha-D-Glucose <=> Polyphosphate + alpha-D-Glucose 6-phosphate (R02189, EC 2.7.1.63). Catalysed by polyphosphate glucokinase: QU709_14315.
2. alpha-D-Glucose 6-phosphate <=> D-Fructose 6-phosphate. Reaction R13199 (pgi), as in step 9 of module M00004.
3. D-Fructose 6-phosphate <=> D-Fructose 1,6-bisphosphate. ATP + D-Fructose 6-phosphate <=> ADP + D-Fructose 1,6-bisphosphate (R00756, EC 2.7.1.11). Catalysed by ATP-dependent phosphofructokinase / diphosphate-dependent phosphofructokinase: QU709_12450, QU709_32185, QU709_37835.
4. D-Fructose 1,6-bisphosphate <=> Glycerone phosphate + D-Glyceraldehyde 3-phosphate (R01068, EC 4.1.2.13). Catalysed by fructose-bisphosphate aldolase, class II: fbaA (QU709_19130), QU709_41165.
5. Glycerone phosphate <=> D-Glyceraldehyde 3-phosphate. D-Glyceraldehyde 3-phosphate <=> Glycerone phosphate (R01015, EC 5.3.1.1). Catalysed by triosephosphate isomerase (TIM): tpiA (QU709_33310).
6. D-Glyceraldehyde 3-phosphate <=> 3-Phospho-D-glyceroyl phosphate. D-Glyceraldehyde 3-phosphate + Orthophosphate + NAD+ <=> 3-Phospho-D-glyceroyl phosphate + NADH + H+ (R01061, EC 1.2.1.12). Catalysed by glyceraldehyde 3-phosphate dehydrogenase (phosphorylating): gap (QU709_33300), QU709_41560.
7. 3-Phospho-D-glyceroyl phosphate <=> 3-Phospho-D-glycerate. ATP + 3-Phospho-D-glycerate <=> ADP + 3-Phospho-D-glyceroyl phosphate (R01512, EC 2.7.2.3). Catalysed by phosphoglycerate kinase: QU709_33305.
8. 3-Phospho-D-glycerate <=> 2-Phospho-D-glycerate. 2-Phospho-D-glycerate <=> 3-Phospho-D-glycerate (R01518, EC 5.4.2.11). Catalysed by 2,3-bisphosphoglycerate-dependent phosphoglycerate mutase: QU709_23065.
9. 2-Phospho-D-glycerate <=> Phosphoenolpyruvate. 2-Phospho-D-glycerate <=> Phosphoenolpyruvate + H2O (R00658, EC 4.2.1.11). Catalysed by enolase 1/2/3: eno (QU709_01600), eno (QU709_25385), eno (QU709_45170).
10. Phosphoenolpyruvate <=> Pyruvate. ATP + Pyruvate <=> ADP + Phosphoenolpyruvate (R00200, EC 2.7.1.40). Catalysed by pyruvate kinase: pyk (QU709_12465), pyk (QU709_32805).

[Histidine biosynthesis, PRPP => histidine (module M00026, complete in this genome)]
1. 5-Phospho-alpha-D-ribose 1-diphosphate <=> 1-(5-Phospho-D-ribosyl)-ATP. 1-(5-Phospho-D-ribosyl)-ATP + Diphosphate <=> ATP + 5-Phospho-alpha-D-ribose 1-diphosphate (R01071, EC 2.4.2.17). Catalysed by ATP phosphoribosyltransferase: hisG (QU709_36525).
2. 1-(5-Phospho-D-ribosyl)-ATP <=> Phosphoribosyl-AMP. 1-(5-Phospho-D-ribosyl)-ATP + H2O <=> Phosphoribosyl-AMP + Diphosphate (R04035, EC 3.6.1.31). Catalysed by phosphoribosyl-ATP pyrophosphohydrolase: QU709_36520.
3. Phosphoribosyl-AMP <=> 5-(5-Phospho-D-ribosylaminoformimino)-1-(5-phosphoribosyl)-imidazole-4-carboxamide. Phosphoribosyl-AMP + H2O <=> 5-(5-Phospho-D-ribosylaminoformimino)-1-(5-phosphoribosyl)-imidazole-4-carboxamide (R04037, EC 3.5.4.19). Catalysed by phosphoribosyl-AMP cyclohydrolase: hisI (QU709_32590).
4. 5-(5-Phospho-D-ribosylaminoformimino)-1-(5-phosphoribosyl)-imidazole-4-carboxamide <=> N-(5'-Phospho-D-1'-ribulosylformimino)-5-amino-1-(5''-phospho-D-ribosyl)-4-imidazolecarboxamide (R04640, EC 5.3.1.16). Catalysed by phosphoribosyl isomerase A: priA (QU709_32560).
5. N-(5'-Phospho-D-1'-ribulosylformimino)-5-amino-1-(5''-phospho-D-ribosyl)-4-imidazolecarboxamide <=> D-erythro-1-(Imidazol-4-yl)glycerol 3-phosphate. N-(5'-Phospho-D-1'-ribulosylformimino)-5-amino-1-(5''-phospho-D-ribosyl)-4-imidazolecarboxamide + L-Glutamine <=> D-erythro-1-(Imidazol-4-yl)glycerol 3-phosphate + 1-(5'-Phosphoribosyl)-5-amino-4-imidazolecarboxamide + L-Glutamate (R04558, EC 4.3.2.10). Catalysed by imidazole glycerol-phosphate synthase subunit HisF: hisF (QU709_32570); imidazole glycerol-phosphate synthase subunit HisH: hisH (QU709_32555).
6. D-erythro-1-(Imidazol-4-yl)glycerol 3-phosphate <=> 3-(Imidazol-4-yl)-2-oxopropyl phosphate. D-erythro-1-(Imidazol-4-yl)glycerol 3-phosphate <=> 3-(Imidazol-4-yl)-2-oxopropyl phosphate + H2O (R03457, EC 4.2.1.19). Catalysed by imidazoleglycerol-phosphate dehydratase: hisB (QU709_32545).
7. 3-(Imidazol-4-yl)-2-oxopropyl phosphate <=> L-Histidinol phosphate. L-Histidinol phosphate + 2-Oxoglutarate <=> 3-(Imidazol-4-yl)-2-oxopropyl phosphate + L-Glutamate (R03243, EC 2.6.1.9). Catalysed by histidinol-phosphate aminotransferase: hisC (QU709_21280), QU709_32540, cobC (QU709_33925).
8. L-Histidinol phosphate <=> L-Histidinol. L-Histidinol phosphate + H2O <=> L-Histidinol + Orthophosphate (R03013, EC 3.1.3.15). Catalysed by histidinol-phosphatase (PHP family): QU709_29510; histidinol-phosphatase: hisN (QU709_13480).
9. L-Histidinol <=> L-Histidinal. L-Histidinol + NAD+ <=> L-Histidinal + NADH + H+ (R03012, EC 1.1.1.23). Catalysed by histidinol dehydrogenase: hisD (QU709_32535).
10. L-Histidinal <=> L-Histidine. L-Histidinal + H2O + NAD+ <=> L-Histidine + NADH + H+ (R01163, EC 1.1.1.23). Catalysed by histidinol dehydrogenase: hisD.

[Lysine biosynthesis, succinyl-DAP pathway, aspartate => lysine (module M00016, complete in this genome)]
1. L-Aspartate <=> 4-Phospho-L-aspartate. ATP + L-Aspartate <=> ADP + 4-Phospho-L-aspartate (R00480, EC 2.7.2.4). Catalysed by aspartate kinase: QU709_14200, QU709_18855.
2. 4-Phospho-L-aspartate <=> L-Aspartate 4-semialdehyde. L-Aspartate 4-semialdehyde + Orthophosphate + NADP+ <=> 4-Phospho-L-aspartate + NADPH + H+ (R02291, EC 1.2.1.11). Catalysed by aspartate-semialdehyde dehydrogenase: QU709_18850, QU709_28045.
3. L-Aspartate 4-semialdehyde <=> (2S,4S)-4-Hydroxy-2,3,4,5-tetrahydrodipicolinate. L-Aspartate 4-semialdehyde + Pyruvate <=> (2S,4S)-4-Hydroxy-2,3,4,5-tetrahydrodipicolinate + H2O (R10147, EC 4.3.3.7). Catalysed by 4-hydroxy-tetrahydrodipicolinate synthase: QU709_06630, dapA (QU709_10660), QU709_28875, dapA (QU709_33485), QU709_33670.
4. (2S,4S)-4-Hydroxy-2,3,4,5-tetrahydrodipicolinate <=> 2,3,4,5-Tetrahydrodipicolinate. 2,3,4,5-Tetrahydrodipicolinate + NAD+ + H2O <=> (2S,4S)-4-Hydroxy-2,3,4,5-tetrahydrodipicolinate + NADH + H+ (R04198, EC 1.17.1.8). Catalysed by 4-hydroxy-tetrahydrodipicolinate reductase: dapB (QU709_10685). Alternatively: 2,3,4,5-Tetrahydrodipicolinate + NADP+ + H2O <=> (2S,4S)-4-Hydroxy-2,3,4,5-tetrahydrodipicolinate + NADPH + H+ (R04199, EC 1.17.1.8). Catalysed by 4-hydroxy-tetrahydrodipicolinate reductase: dapB.
5. 2,3,4,5-Tetrahydrodipicolinate <=> N-Succinyl-2-L-amino-6-oxoheptanedioate. Succinyl-CoA + 2,3,4,5-Tetrahydrodipicolinate + H2O <=> CoA + N-Succinyl-2-L-amino-6-oxoheptanedioate (R04365, EC 2.3.1.117). Catalysed by 2,3,4,5-tetrahydropyridine-2,6-dicarboxylate N-succinyltransferase: dapD (QU709_33465).
6. N-Succinyl-2-L-amino-6-oxoheptanedioate <=> N-Succinyl-LL-2,6-diaminoheptanedioate. N-Succinyl-LL-2,6-diaminoheptanedioate + 2-Oxoglutarate <=> N-Succinyl-2-L-amino-6-oxoheptanedioate + L-Glutamate (R04475, EC 2.6.1.17). Catalysed by acetylornithine/N-succinyldiaminopimelate aminotransferase: QU709_35735; N-succinyldiaminopimelate aminotransferase: QU709_19165.
7. N-Succinyl-LL-2,6-diaminoheptanedioate <=> LL-2,6-Diaminoheptanedioate. N-Succinyl-LL-2,6-diaminoheptanedioate + H2O <=> Succinate + LL-2,6-Diaminoheptanedioate (R02734, EC 3.5.1.18). Catalysed by succinyl-diaminopimelate desuccinylase: dapE (QU709_13885).
8. LL-2,6-Diaminoheptanedioate <=> meso-2,6-Diaminoheptanedioate (R02735, EC 5.1.1.7). Catalysed by diaminopimelate epimerase: dapF (QU709_10385).
9. meso-2,6-Diaminoheptanedioate <=> L-Lysine. meso-2,6-Diaminoheptanedioate <=> L-Lysine + CO2 (R00451, EC 4.1.1.20). Catalysed by diaminopimelate decarboxylase: QU709_00470, lysA (QU709_12830), QU709_25530, QU709_44680.

[Cobalamin biosynthesis, cobyrinate a,c-diamide => cobalamin (module M00122, complete in this genome)]
1. Cob(II)yrinate a,c diamide <=> Adenosyl cobyrinate a,c diamide. 2 ATP + 2 Cob(II)yrinate a,c diamide + [Reduced NADPH---hemoprotein reductase] <=> 2 Triphosphate + 2 Adenosyl cobyrinate a,c diamide + [Oxidized NADPH---hemoprotein reductase] (R12184, EC 2.5.1.17). Catalysed by cob(I)alamin adenosyltransferase: QU709_12690; cob(I)alamin adenosyltransferase: cobO (QU709_33970).
2. Adenosyl cobyrinate a,c diamide <=> Adenosyl cobyrinate hexaamide. Adenosyl cobyrinate a,c diamide + 4 L-Glutamine + 4 ATP + 4 H2O <=> Adenosyl cobyrinate hexaamide + 4 L-Glutamate + 4 Orthophosphate + 4 ADP (R05225, EC 6.3.5.10). Catalysed by adenosylcobyric acid synthase: QU709_33985.
3. Adenosyl cobyrinate hexaamide <=> Adenosyl cobinamide. ATP + Adenosyl cobyrinate hexaamide + (R)-1-Aminopropan-2-ol <=> ADP + Orthophosphate + Adenosyl cobinamide (R07302, EC 6.3.1.10). Catalysed by adenosylcobinamide-phosphate synthase: QU709_33990.
4. Adenosyl cobinamide <=> Adenosyl cobinamide phosphate. Adenosyl cobinamide + ATP <=> Adenosyl cobinamide phosphate + ADP (R05221, EC 2.7.1.156). Catalysed by adenosylcobinamide kinase / adenosylcobinamide-phosphate guanylyltransferase: QU709_31915. Alternatively: Adenosyl cobinamide + GTP <=> Adenosyl cobinamide phosphate + GDP (R06558, EC 2.7.1.156). Catalysed by adenosylcobinamide kinase / adenosylcobinamide-phosphate guanylyltransferase: QU709_31915.
Alternative to steps 3-4: Adenosyl cobyrinate hexaamide <=> Adenosyl cobinamide phosphate. Adenosyl cobyrinate hexaamide + D-1-Aminopropan-2-ol O-phosphate + ATP <=> Adenosyl cobinamide phosphate + ADP + Orthophosphate (R06529, EC 6.3.1.10). Catalysed by adenosylcobinamide-phosphate synthase: QU709_33990.
5. Adenosyl cobinamide phosphate <=> Adenosine-GDP-cobinamide. Adenosyl cobinamide phosphate + GTP <=> Adenosine-GDP-cobinamide + Diphosphate (R05222, EC 2.7.7.62). Catalysed by adenosylcobinamide kinase / adenosylcobinamide-phosphate guanylyltransferase: QU709_31915.
6. New starting compound: Dimethylbenzimidazole <=> N1-(5-Phospho-alpha-D-ribosyl)-5,6-dimethylbenzimidazole. Nicotinate D-ribonucleotide + Dimethylbenzimidazole <=> Nicotinate + N1-(5-Phospho-alpha-D-ribosyl)-5,6-dimethylbenzimidazole + H+ (R04148, EC 2.4.2.21). Catalysed by nicotinate-nucleotide--dimethylbenzimidazole phosphoribosyltransferase: cobT (QU709_31905), cobT (QU709_35890).
7. N1-(5-Phospho-alpha-D-ribosyl)-5,6-dimethylbenzimidazole <=> alpha-Ribazole. N1-(5-Phospho-alpha-D-ribosyl)-5,6-dimethylbenzimidazole + H2O <=> alpha-Ribazole + Orthophosphate (R04594, EC 3.1.3.73). Catalysed by ribonuclease H / adenosylcobalamin/alpha-ribazole phosphatase: QU709_31090.
8. Adenosine-GDP-cobinamide + alpha-Ribazole <=> Cobamide coenzyme. Cobamide coenzyme + GMP <=> Adenosine-GDP-cobinamide + alpha-Ribazole (R05223, EC 2.7.8.26). Catalysed by adenosylcobinamide-GDP ribazoletransferase: QU709_31890.

[Gluconeogenesis, oxaloacetate => fructose-6P (module M00003, complete in this genome)]
1. Oxaloacetate <=> Phosphoenolpyruvate. GTP + Oxaloacetate <=> GDP + Phosphoenolpyruvate + CO2 (R00431, EC 4.1.1.32). Catalysed by phosphoenolpyruvate carboxykinase (GTP): QU709_14815. Alternatively: ITP + Oxaloacetate <=> IDP + Phosphoenolpyruvate + CO2 (R00726, EC 4.1.1.32). Catalysed by phosphoenolpyruvate carboxykinase (GTP): QU709_14815.
2. Phosphoenolpyruvate <=> 2-Phospho-D-glycerate. Reaction R00658 (eno), as in step 9 of module M00001.
3. 2-Phospho-D-glycerate <=> 3-Phospho-D-glycerate. Reaction R01518 (QU709_23065), as in step 8 of module M00001.
4. 3-Phospho-D-glycerate <=> 3-Phospho-D-glyceroyl phosphate. Reaction R01512 (QU709_33305), as in step 7 of module M00001.
5. 3-Phospho-D-glyceroyl phosphate <=> D-Glyceraldehyde 3-phosphate. Reaction R01061 (gap, QU709_41560), as in step 6 of module M00001.
6. D-Glyceraldehyde 3-phosphate <=> Glycerone phosphate. Reaction R01015 (tpiA), as in step 5 of module M00001.
7. Glycerone phosphate + D-Glyceraldehyde 3-phosphate <=> D-Fructose 1,6-bisphosphate. Reaction R01068 (fbaA, QU709_41165), as in step 4 of module M00001.
